One subsystem of Gut microbiome atlas model msp_0010, a genome-scale metabolic model of Bacteroides fragilis 1 (metagenomic species pangenome msp_0010): 12 reactions.
The model file names no subsystems; reactions are grouped by the subsystem or pathway that their identifiers have in BiGG, VMH, KEGG or MetaCyc, so a group may be only a fragment of its pathway.

- H+ + Oxalosuccinate → CO2 + 2-Oxoglutarate in the cytosol. Oxalosuccinate:NADP+ oxidoreductase (decarboxylating) (EC 1.1.1.42), no gene assigned.
- CoA + 2-Oxoglutarate + 2 Oxidizedferredoxin → CO2 + 2 H+ + Succinyl-CoA + 2 Reducedferredoxin in the cytosol. 2-oxoglutarate:ferredoxin oxidoreductase (decarboxylating) (EC 1.2.7.3), no gene assigned.
- ATP + CoA + Succinate ⇌ ADP + Phosphate + Succinyl-CoA in the cytosol. Succinate:CoA ligase (ADP-forming) (EC 6.2.1.4, 6.2.1.5), no gene assigned.
- Succinyl-CoA + Dihydrolipoamide ⇌ CoA + S-Succinyldihydrolipoamide in the cytosol. succinyl-CoA:enzyme N6-(dihydrolipoyl)lysine S-succinyltransferase (EC 2.3.1.61), no gene assigned.
- NAD + L-Malate ⇌ NADH + Oxaloacetate + H+ in the cytosol. (S)-malate:NAD+ oxidoreductase (EC 1.1.1.37), no gene assigned.
- ATP + Pyruvate + H2CO3 ⇌ ADP + Phosphate + Oxaloacetate + H+ in the cytosol. Pyruvate:carbon-dioxide ligase (ADP-forming) (EC 6.4.1.1), no gene assigned.
- H2O + Acetyl-CoA + Oxaloacetate → CoA + H+ + Citrate in the cytosol. Citrate oxaloacetate-lyase ((pro-3S)-CH2COO- -> acetyl-CoA) (EC 2.3.3.1, 2.3.3.3, 4.1.3.7), no gene assigned.
- Citrate ⇌ H2O + cis-Aconitate in the cytosol. citrate hydro-lyase (EC 4.2.1.3, 4.2.1.4), no gene assigned.
- Isocitrate ⇌ H2O + cis-Aconitate in the cytosol. isocitrate hydro-lyase (EC 4.2.1.3), no gene assigned.
- L-Malate ⇌ H2O + Fumarate in the cytosol. (S)-Malate hydro-lyase (EC 4.2.1.2), no gene assigned.
- Succinate + Q ⇌ Fumarate + QH2 in the cytosol. Succinate:ubiquinone oxidoreductase (EC 1.3.5.1), no gene assigned.
- NADPH + H+ + Oxalosuccinate → NADP + Isocitrate in the cytosol. Isocitrate:NADP+ oxidoreductase (decarboxylating) (EC 1.1.1.42), no gene assigned.

Subsystem: Citrate cycle (TCA cycle)